AGORA2 Enterococcus faecium 1231410: Fructose and mannose metabolism
Organism: Enterococcus faecium 1231410
23 reactions and 46 genes.

reaction | equation | compartment | EC | gene rule | PMID
ETLPT: ATP:erythritol 4-phosphotransferase | ATP + Erythritol ⇌ ADP + D-Erythritol 4-phosphate | cytosol | - | EFTG_RS14550 or WP_002294668.1 | -
FK: Fucokinase | ATP + L-fucose → ADP + L-Fucose 1-phosphate + H+ | cytosol | 2.7.1.52 | WP_025476975.1 or EFTG_RS09680 or pfkB or EFTG_RS07140 or EFTG_RS12710 | -
M1PD: mannitol-1-phosphate 5-dehydrogenase | D-Mannitol 1-phosphate + NAD+ ⇌ D-Fructose 6-phosphate + H+ + NADH | cytosol | 1.1.1.17 | (E6A31_RS10555 or EFTG_RS15955) or (E6A31_RS10555 or EFTG_RS15955) | -
ADP1P: ADP:D-fructose-6-phosphate 1-phosphotransferase | ADP + D-Fructose 6-phosphate ⇌ AMP + D-Fructose 1,6-bisphosphate + H+ | cytosol | - | rbsK or EFTG_RS14865 | -
ITPF6PT: ITP:D-fructose-6-phosphate 1-phosphotransferase | D-Fructose 6-phosphate + ITP(3-) ⇌ D-Fructose 1,6-bisphosphate + H+ + IDP(3-) | cytosol | - | E6A31_RS02690 or EFTG_RS14925 or EFTG_RS14080 or EFTG_RS10600 | -
MAN6PI: Mannose-6-Phosphate Isomerase | D-Mannose 6-phosphate ⇌ D-Fructose 6-phosphate | cytosol | 5.3.1.8 | EFTG_RS15915 or WP_002287262.1 | -
SBTPD: sorbitol-6-phosphate dehydrogenase | NAD+ + D-Sorbitol 6-phosphate ⇌ D-Fructose 6-phosphate + H+ + NADH | cytosol | 1.1.1.140 | (E6A31_RS07170 or EFTG_RS07485) or (E6A31_RS07170 or EFTG_RS07485) | -
r0191: UTP:D-Fructose-6-Phosphate 1-Phosphotransferase | D-Fructose 6-phosphate + UTP → D-Fructose 1,6-bisphosphate + H+ + UDP | cytosol | - | E6A31_RS02690 or EFTG_RS10600 or EFTG_RS14080 or EFTG_RS14925 | -
MANA4: Alpha-galactosidase (EC 3.2.1.22) | H2O + mannotriose (beta-1,4) ⇌ D-Galactose + Melibiose | cytosol | 3.2.1.22 | (E6A31_RS07485 or EFTG_RS07205) or (WP_002296814.1 or WP_002296810.1) | -
MLBTLGH: Melibiitol galactohydrolase | H2O + Melibiitol ⇌ D-Galactose + D-glucitol | cytosol | - | WP_002296814.1 or WP_002296810.1 | -
MNLOR: mannitol:NAD+ 1-oxidoreductase | D-Mannitol + NAD+ ⇌ H+ + D-Mannose + NADH | cytosol | - | E6A31_RS12025 or WP_002288175.1 | -
HEX4: Hexokinase (D-Mannose:ATP) | ATP + D-Mannose → ADP + H+ + D-Mannose 6-phosphate | cytosol | 2.7.1.1, 2.7.1.7 | - | -
PMANM: Phosphomannomutase | D-Mannose 1-phosphate ⇌ D-Mannose 6-phosphate | cytosol | 5.4.2.8 | EFTG_RS10125 or WP_002286827.1 | -
RMI: L-rhamnose isomerase | L-Rhamnose ⇌ L-Rhamnulose | cytosol | 5.3.1.14 | (EFTG_RS14015 or WP_002288249.1) or (WP_002288249.1 or EFTG_RS14015) | -
RMK: rhamnulokinase | ATP + L-Rhamnulose → ADP + H+ + L-Rhamnulose 1-phosphate | cytosol | 2.7.1.5 | EFTG_RS14010 or WP_002288250.1 | -
RMPA: Rhamnulose-1-phosphate aldolase | L-Rhamnulose 1-phosphate ⇌ Dihydroxyacetone phosphate + (S)-lactaldehyde | cytosol | 4.1.2.19 | WP_002288248.1 or EFTG_RS14020 | -
FBA2: D-Fructose 1-Phosphate D-Glyceraldehyde-3-Phosphate-Lyase | D-Fructose 1-phosphate ⇌ Dihydroxyacetone phosphate + D-Glyceraldehyde | cytosol | 4.1.2.13 | EFTG_RS11010 or EFTG_RS14455 | -
TRIOK: Triokinase | ATP + D-Glyceraldehyde → ADP + Glyceraldehyde 3-phosphate + H+ | cytosol | 2.7.1.28 | EFTG_RS10700 or EFTG_RS07295 or E6A31_RS02790 or EFTG_RS18830 or E6A31_RS13310 | -
SCALDOR: salicylaldehyde:NAD+ oxidoreductase | H2O + NAD+ + Salicylaldehyde ⇌ 2 H+ + NADH + Salicylic acid, o-Hydroxybenzoic acid | cytosol | - | E6A31_RS02070 or EFTG_RS09990 | -
XYLI2: xylose isomerase | D-glucose ⇌ D-Fructose | cytosol | 5.3.1.5 | WP_002288254.1 or (E6A31_RS08105 or EFTG_RS19390) | -
HEX7: Hexokinase (D-Fructose:ATP) | ATP + D-Fructose → ADP + D-Fructose 6-phosphate + H+ | cytosol | 2.7.1.1, 2.7.1.4 | - | -
KHK: Ketohexokinase | ATP + D-Fructose → ADP + D-Fructose 1-phosphate + H+ | cytosol | 2.7.1.3 | EFTG_RS13190 | -
r0612: UTP:D-Tagatose 6-phosphate 1-phosphotransferase | D-Tagatose 6-phosphate + UTP ⇌ H+ + D-Tagatose 1,6-biphosphate + UDP | cytosol | - | E6A31_RS02690 or EFTG_RS14080 or EFTG_RS14925 or EFTG_RS10600 | -

Genes: rbsK, EFTG_RS14865, EFTG_RS14550, WP_002294668.1, EFTG_RS11010, EFTG_RS14455, WP_025476975.1, EFTG_RS09680, pfkB, EFTG_RS07140, EFTG_RS12710, E6A31_RS02690, EFTG_RS14925, EFTG_RS14080, EFTG_RS10600, EFTG_RS13190, E6A31_RS10555, EFTG_RS15955, EFTG_RS15915, WP_002287262.1, E6A31_RS07485, EFTG_RS07205, WP_002296814.1, WP_002296810.1, E6A31_RS12025, WP_002288175.1, EFTG_RS10125, WP_002286827.1, EFTG_RS14015, WP_002288249.1, EFTG_RS14010, WP_002288250.1, WP_002288248.1, EFTG_RS14020, E6A31_RS07170, EFTG_RS07485, E6A31_RS02070, EFTG_RS09990, EFTG_RS10700, EFTG_RS07295, E6A31_RS02790, EFTG_RS18830, E6A31_RS13310, WP_002288254.1, E6A31_RS08105, EFTG_RS19390